Valine, leucine and isoleucine biosynthesis in an organism or community that the file does not name
Subsystem of mit1002_rast_omegga.mdl.all_sequential_gf_bio1 (wosnat/alteromonas_curation_feb2025), a genome-scale metabolic model of an organism or community that the file does not name. It holds 10 reactions and 5 genes.
The model file names no subsystems; reactions are grouped by the subsystem or pathway that their identifiers have in BiGG, VMH, KEGG or MetaCyc, so a group may be only a fragment of its pathway.

- NADP + 2,3-Dihydroxy-3-methylvalerate <-> NADPH + H+ + (R)-3-Hydroxy-3-methyl-2-oxopentanoate in the cytosol. (R)-2,3-Dihydroxy-3-methylpentanoate:NADP+ oxidoreductase (isomerizing) (EC 1.1.1.86), encoded by 3924_gene or 3924_gene. KEGG R05068; MetaNetX MNXR100905, MNXR134506.
- 2-Aceto-2-hydroxybutanoate <-> (R)-3-Hydroxy-3-methyl-2-oxopentanoate in the cytosol. (S)-2-Aceto-2-hydroxybutanoate:NADP+ oxidoreductase (isomerizing) (EC 1.1.1.86, 5.4.99.3), encoded by 3924_gene or 3924_gene. Rhea 25407; KEGG R05069; MetaNetX MNXR134507, MNXR100903.
- Pyruvate + L-Valine <-> L-Alanine + 3-Methyl-2-oxobutanoate in the cytosol. L-Valine:pyruvate aminotransferase (EC 2.6.1.66), encoded by 2260_gene. Rhea 22915; KEGG R01215; MetaNetX MNXR105217.
- H2O + Acetyl-CoA + 3-Methyl-2-oxobutanoate -> 2-Isopropylmalate + CoA + H+ in the cytosol. acetyl-CoA:3-methyl-2-oxobutanoate C-acetyltransferase (thioester-hydrolysing, carboxymethyl-forming) (EC 4.1.3.12, 2.3.3.13), no gene assigned. Rhea 21525, 21527; KEGG R01213; MetaNetX MNXR132738, MNXR100879.
- H2O + NAD + L-Isoleucine <-> NADH + NH3 + H+ + 3MOP in the cytosol. L-Isoleucine:NAD+ oxidoreductase(deaminating) (EC 1.4.1.9), encoded by 1120_gene. Rhea 32962; KEGG R02196; MetaNetX MNXR107368.
- NADP + 2,3-Dihydroxy-isovalerate <-> NADPH + H+ + 2-Oxo-3-hydroxyisovalerate in the cytosol. (R)-2,3-Dihydroxy-3-methylbutanoate:NADP+ oxidoreductase (isomerizing) (EC 1.1.1.86), encoded by 3924_gene or 3924_gene. Rhea 31142; KEGG R04440; MetaNetX MNXR134439, MNXR100904.
- Pyruvate + H+ + 2-Oxobutyrate -> CO2 + 2-Aceto-2-hydroxybutanoate in the cytosol. pyruvate:2-oxobutanoate acetaldehydetransferase (decarboxylating) (EC 2.2.1.6), encoded by 487_gene and 488_gene. Rhea 27657, 27655; KEGG R08648; MetaNetX MNXR135723, MNXR95260.
- 2 Pyruvate + H+ -> CO2 + (2S)-2-hydroxy-2-methyl-3-oxobutanoate in the cytosol. pyruvate:pyruvate acetaldehydetransferase (decarboxylating) (EC 4.1.3.18, 2.2.1.6), encoded by 487_gene and 488_gene. Rhea 25252; KEGG R00226; MetaNetX MNXR95271.
- H+ + 2-isopropyl-3-oxosuccinate -> CO2 + 4MOP in the cytosol. 2-Oxo-4-methyl-3-carboxypentanoate decarboxylation, no gene assigned. Rhea 25081, 25079; KEGG R01652; MetaNetX MNXR102180.
- 2,3-Dihydroxy-3-methylvalerate -> H2O + 3MOP in the cytosol. (R)-2,3-Dihydroxy-3-methylpentanoate hydro-lyase (EC 4.2.1.9), no gene assigned. Rhea 27697, 27695; KEGG R05070; MetaNetX MNXR97359, MNXR134508.